BO (cumbof/muODE): L-isoleucine degradation I
Organism: an organism or community that the file does not name
6 reactions and 4 genes.

- 2-Oxoglutarate + L-Leucine ⇌ L-Glutamate + 4MOP in the cytosol. L-Leucine:2-oxoglutarate aminotransferase (EC 2.6.1.42), encoded by CP012938_1_1104 or CP012938_1_3938.
- 2-Oxoglutarate + L-Valine ⇌ L-Glutamate + 3-Methyl-2-oxobutanoate in the cytosol. L-Valine:2-oxoglutarate aminotransferase (EC 2.6.1.42), encoded by CP012938_1_1104 or CP012938_1_3938.
- 2-Oxoglutarate + L-Isoleucine ⇌ L-Glutamate + 3MOP in the cytosol. L-Isoleucine:2-oxoglutarate aminotransferase (EC 2.6.1.42), encoded by CP012938_1_1104 or CP012938_1_3938.
- NAD + CoA + 3MOP → CO2 + NADH + 2-Methylbutyryl-CoA in the cytosol. (S)-3-methyl-2-oxopentanoate:NAD+ 2-oxidoreductase (CoA-methylbutanoylating) (EC 1.2.1.25), encoded by CP012938_1_156 or CP012938_1_157.
- NAD + CoA + 3-Methyl-2-oxobutanoate → CO2 + NADH + Isobutyryl-CoA in the cytosol. 3-methyl-2-oxobutanoate:NAD+ oxidoreductase (CoA-mehtylpropanoylating) (EC 1.2.1.25), encoded by CP012938_1_156 or CP012938_1_157.
- NAD + CoA + 4MOP → CO2 + NADH + Isovaleryl-CoA in the cytosol. 4-methyl-2-oxopentanoate:NAD+ oxidoreductase (CoA-mehtylpropanoylating) (EC 1.2.1.25), encoded by CP012938_1_156 or CP012938_1_157.

Genes: CP012938_1_1104, CP012938_1_3938, CP012938_1_156, CP012938_1_157